S_flexneri (behzadk/ParaGEM): Nitrogen metabolism
Organism: an organism or community that the file does not name
15 reactions and 15 genes.
The model file names no subsystems; reactions are grouped by the subsystem or pathway that their identifiers have in BiGG, VMH, KEGG or MetaCyc, so a group may be only a fragment of its pathway.

- Dopamine + H2O + O2 => 3,4-Dihydroxyphenylacetaldehyde + Hydrogen peroxide + Ammonium in the periplasm. 4-(2-Aminoethyl)-1,2-benzenediol:oxygen oxidoreductase(deaminating)(flavin-containing) (EC 1.4.99.4), no gene assigned.
- Allantoin + H2O => Allantoate + H+ in the cytosol. Allantoinase (EC 3.5.2.5), encoded by AAP19036_1.
- ATP + CO2 + Ammonium <=> ADP + Carbamoyl phosphate + 2 H+ in the cytosol. Carbamate kinase (EC 2.7.2.2), encoded by AAP15982_1.
- Cyanate + 3 H+ + Bicarbonate => 2 CO2 + Ammonium in the cytosol. Cyanate aminohydrolase (EC 4.2.1.104), no gene assigned.
- H+ + NADH + 2 Nitric oxide => H2O + Nitrous oxide + NAD+ in the cytosol. NADH:flavorubredoxin oxidoreductase (EC 1.7.1.14), encoded by AAP18050_1 and AAP18051_1.
- Ubiquinol-8 [cytosol] + Nitrate [periplasm] => Ubiquinone-8 [cytosol] + H2O [periplasm] + Nitrite [periplasm]. Nitrate reductase (Ubiquinol-8), encoded by AAP17622_1 and AAP17623_1 and AAP17624_1 and AAP17625_1 and AAP17626_1.
- 3 Ubiquinol-8 [cytosol] + 2 H+ [periplasm] + Nitrite [periplasm] => 3 Ubiquinone-8 [cytosol] + 2 H2O [periplasm] + Ammonium [periplasm]. Nitrite Reductase (Ubiquinole-8, periplasm), encoded by AAP18641_1 and AAP18642_1 and AAP18643_1 and AAP18644_1.
- 3 Menaquinol 8 [cytosol] + 2 H+ [periplasm] + Nitrite [periplasm] => 3 Menaquinone 8 [cytosol] + 2 H2O [periplasm] + Ammonium [periplasm]. Nitrite Reductase (Menaquinole-8, periplasm), encoded by AAP18641_1 and AAP18642_1 and AAP18643_1 and AAP18644_1.
- Menaquinol 8 [cytosol] + Nitrate [periplasm] => Menaquinone 8 [cytosol] + H2O [periplasm] + Nitrite [periplasm]. Nitrate reductase (Menaquinol-8) (periplasm) (EC 1.7.99.4), encoded by AAP17622_1 and AAP17623_1 and AAP17626_1.
- NADH + 2 Nitric oxide + 2 O2 => H+ + NAD+ + 2 Nitrate in the cytosol. Nitric oxide dioxygenase (EC 1.14.12.17), encoded by AAP17920_1.
- 4 H+ [cytosol] + Nitrate [cytosol] + 2 Ferrocytochrome C [cytosol] => H2O [cytosol] + Nitrite [cytosol] + 2 H+ [periplasm] + 2 Ferricytochrome c [cytosol]. Nitrate reductase (Cytochrome c) periplasmic, no gene assigned.
- NADPH + 2 Nitric oxide + 2 O2 => H+ + NADP+ + 2 Nitrate in the cytosol. Nitric oxide dioxygenase (EC 1.14.12.17), encoded by AAP17920_1.
- H2O + O2 + Phenethylamine => Hydrogen peroxide + Ammonium + Phenylacetaldehyde in the periplasm. Phenethylamine oxidase (EC 1.4.3.6), no gene assigned.
- H2O + O2 + Tyramine => 4-Hydroxyphenylacetaldehyde + Hydrogen peroxide + Ammonium in the periplasm. Tyramine:oxygen oxidoreductase(deaminating)(flavin-containing) (periplasm) (EC 1.4.99.4), no gene assigned.
- 2 H+ + H2O + (-)-Ureidoglycolate => CO2 + Glyoxylate + 2 Ammonium in the cytosol. Ureidoglycolate hydrolase (EC 3.5.3.19), encoded by AAP15974_1.